# Peptidoglycan biosynthesis - Stenotrophomonas sp. Pemsol
KEGG pathway steo00550
Organism: Stenotrophomonas sp. Pemsol (Prokaryotes > Bacteria > other Gammaproteobacteria > Stenotrophomonas)
The steps and any description are KEGG's general ones. This genome's genes are matched to them by orthology.
Only part of this genome's gene assignments is listed here.
Class: Metabolism > Glycan biosynthesis and metabolism

Peptidoglycan is a macromolecule made of long aminosugar strands cross-linked by short peptides. It forms the cell wall in bacteria surrounding the cytoplasmic membrane. The glycan strands are typically comprised of repeating N-acetylglucosamine (GlcNAc) and N-acetylmuramic acid (MurNAc) disaccharides. Each MurNAc is linked to a peptide of three to five amino acid residues. Disaccharide subunits are first assembled on the cytoplasmic side of the bacterial membrane on a polyisoprenoid anchor (lipid I and II). Polymerization of disaccharide subunits by transglycosylases and cross-linking of glycan strands by transpeptidases occur on the other side of the membrane. Bacterial cell wall biosynthesis inhibitors form a major class of antibiotics.

Reactions:
- UDP-N-acetyl-alpha-D-glucosamine => UDP-N-acetyl-3-(1-carboxyvinyl)-D-glucosamine. Phosphoenolpyruvate + UDP-N-acetyl-alpha-D-glucosamine <=> UDP-N-acetyl-3-(1-carboxyvinyl)-D-glucosamine + Orthophosphate (R00660, EC 2.5.1.7). Catalysed by UDP-N-acetylglucosamine 1-carboxyvinyltransferase: murA (PEM_03300).
- UDP-N-acetyl-3-(1-carboxyvinyl)-D-glucosamine => UDP-N-acetylmuramate. UDP-N-acetylmuramate + NAD+ <=> UDP-N-acetyl-3-(1-carboxyvinyl)-D-glucosamine + NADH + H+ (R03191, EC 1.3.1.98). Catalysed by UDP-N-acetylmuramate dehydrogenase: PEM_07095.
- UDP-N-acetylmuramate => UDP-N-acetylmuramoyl-L-alanine. ATP + UDP-N-acetylmuramate + L-Alanine <=> ADP + Orthophosphate + UDP-N-acetylmuramoyl-L-alanine (R03193, EC 6.3.2.8). Catalysed by UDP-N-acetylmuramate--alanine ligase: PEM_01615.
- UDP-N-acetylmuramoyl-L-alanyl-gamma-D-glutamyl-L-lysine + D-Alanyl-D-alanine => UDPMurNAc(oyl-L-Ala-D-gamma-Glu-L-Lys-D-Ala-D-Ala). ATP + UDP-N-acetylmuramoyl-L-alanyl-gamma-D-glutamyl-L-lysine + D-Alanyl-D-alanine <=> ADP + Orthophosphate + UDPMurNAc(oyl-L-Ala-D-gamma-Glu-L-Lys-D-Ala-D-Ala) (R04573, EC 6.3.2.10). Catalysed by UDP-N-acetylmuramoyl-tripeptide--D-alanyl-D-alanine ligase: PEM_01595.
- UDPMurNAc(oyl-L-Ala-D-gamma-Glu-L-Lys-D-Ala-D-Ala) + di-trans,poly-cis-Undecaprenyl phosphate => MurAc(oyl-L-Ala-D-gamma-Glu-L-Lys-D-Ala-D-Ala)-diphospho-undecaprenol. UDPMurNAc(oyl-L-Ala-D-gamma-Glu-L-Lys-D-Ala-D-Ala) + di-trans,poly-cis-Undecaprenyl phosphate <=> UMP + MurAc(oyl-L-Ala-D-gamma-Glu-L-Lys-D-Ala-D-Ala)-diphospho-undecaprenol (R05629, EC 2.7.8.13). Catalysed by phospho-N-acetylmuramoyl-pentapeptide-transferase: PEM_01600.
- MurAc(oyl-L-Ala-D-gamma-Glu-L-Lys-D-Ala-D-Ala)-diphospho-undecaprenol => Undecaprenyl-diphospho-N-acetylmuramoyl-(N-acetylglucosamine)-L-alanyl-gamma-D-glutamyl-L-lysyl-D-alanyl-D-alanine. MurAc(oyl-L-Ala-D-gamma-Glu-L-Lys-D-Ala-D-Ala)-diphospho-undecaprenol + UDP-N-acetyl-alpha-D-glucosamine <=> Undecaprenyl-diphospho-N-acetylmuramoyl-(N-acetylglucosamine)-L-alanyl-gamma-D-glutamyl-L-lysyl-D-alanyl-D-alanine + UDP (R05662, EC 2.4.1.227). Catalysed by UDP-N-acetylglucosamine--N-acetylmuramyl-(pentapeptide) pyrophosphoryl-undecaprenol N-acetylglucosamine transferase: murG (PEM_01610).
- UDP-N-acetylmuramoyl-L-alanyl-D-glutamate => UDP-N-acetylmuramoyl-L-alanyl-gamma-D-glutamyl-meso-2,6-diaminopimelate. ATP + UDP-N-acetylmuramoyl-L-alanyl-D-glutamate + meso-2,6-Diaminoheptanedioate <=> ADP + Orthophosphate + UDP-N-acetylmuramoyl-L-alanyl-gamma-D-glutamyl-meso-2,6-diaminopimelate (R02788, EC 6.3.2.13). Catalysed by UDP-N-acetylmuramoyl-L-alanyl-D-glutamate--2,6-diaminopimelate ligase: PEM_01590.
- UDP-N-acetylmuramoyl-L-alanyl-gamma-D-glutamyl-meso-2,6-diaminopimelate + D-Alanyl-D-alanine => UDP-N-acetylmuramoyl-L-alanyl-D-glutamyl-6-carboxy-L-lysyl-D-alanyl-D-alanine. ATP + UDP-N-acetylmuramoyl-L-alanyl-gamma-D-glutamyl-meso-2,6-diaminopimelate + D-Alanyl-D-alanine <=> ADP + Orthophosphate + UDP-N-acetylmuramoyl-L-alanyl-D-glutamyl-6-carboxy-L-lysyl-D-alanyl-D-alanine (R04617, EC 6.3.2.10). Catalysed by UDP-N-acetylmuramoyl-tripeptide--D-alanyl-D-alanine ligase: PEM_01595.
- UDP-N-acetylmuramoyl-L-alanyl-D-glutamyl-6-carboxy-L-lysyl-D-alanyl-D-alanine + di-trans,poly-cis-Undecaprenyl phosphate => Undecaprenyl-diphospho-N-acetylmuramoyl-L-alanyl-D-glutamyl-meso-2,6-diaminopimeloyl-D-alanyl-D-alanine. UDP-N-acetylmuramoyl-L-alanyl-D-glutamyl-6-carboxy-L-lysyl-D-alanyl-D-alanine + di-trans,poly-cis-Undecaprenyl phosphate <=> UMP + Undecaprenyl-diphospho-N-acetylmuramoyl-L-alanyl-D-glutamyl-meso-2,6-diaminopimeloyl-D-alanyl-D-alanine (R05630, EC 2.7.8.13). Catalysed by phospho-N-acetylmuramoyl-pentapeptide-transferase: PEM_01600.
- Undecaprenyl-diphospho-N-acetylmuramoyl-L-alanyl-D-glutamyl-meso-2,6-diaminopimeloyl-D-alanyl-D-alanine => Undecaprenyl-diphospho-N-acetylmuramoyl-(N-acetylglucosamine)-L-alanyl-D-glutamyl-meso-2,6-diaminopimeloyl-D-alanyl-D-alanine. Undecaprenyl-diphospho-N-acetylmuramoyl-L-alanyl-D-glutamyl-meso-2,6-diaminopimeloyl-D-alanyl-D-alanine + UDP-N-acetyl-alpha-D-glucosamine <=> Undecaprenyl-diphospho-N-acetylmuramoyl-(N-acetylglucosamine)-L-alanyl-D-glutamyl-meso-2,6-diaminopimeloyl-D-alanyl-D-alanine + UDP (R05032, EC 2.4.1.227). Catalysed by UDP-N-acetylglucosamine--N-acetylmuramyl-(pentapeptide) pyrophosphoryl-undecaprenol N-acetylglucosamine transferase: murG.
- UDP-N-acetylmuramoyl-L-alanine => UDP-N-acetyl-alpha-D-muramoyl-L-alanyl-L-glutamate. ATP + UDP-N-acetylmuramoyl-L-alanine + L-Glutamate <=> ADP + Orthophosphate + UDP-N-acetyl-alpha-D-muramoyl-L-alanyl-L-glutamate (R12272, EC 6.3.2.53). Catalysed by UDP-N-acetylmuramoyl-L-alanine---L-glutamate ligase: PEM_03550.
- UDP-N-acetyl-alpha-D-muramoyl-L-alanyl-L-glutamate => UDP-N-acetylmuramoyl-L-alanyl-D-glutamate. ATP + UDP-N-acetyl-alpha-D-muramoyl-L-alanyl-L-glutamate + H2O <=> AMP + Diphosphate + UDP-N-acetylmuramoyl-L-alanyl-D-glutamate (R12271, EC 5.1.1.23). Catalysed by UDP-N-acetyl-alpha-D-muramoyl-L-alanyl-L-glutamate epimerase: PEM_03545.
- UDP-N-acetyl-3-(1-carboxyvinyl)-D-glucosamine => UDP-N-acetylmuramate. UDP-N-acetylmuramate + NADP+ <=> UDP-N-acetyl-3-(1-carboxyvinyl)-D-glucosamine + NADPH + H+ (R03192, EC 1.3.1.98). Catalysed by UDP-N-acetylmuramate dehydrogenase: PEM_07095.
- trans,trans-Farnesyl diphosphate => di-trans,poly-cis-Undecaprenyl diphosphate. trans,trans-Farnesyl diphosphate + 8 Isopentenyl diphosphate <=> di-trans,poly-cis-Undecaprenyl diphosphate + 8 Diphosphate (R06447, EC 2.5.1.31). Catalysed by undecaprenyl diphosphate synthase: uppS (PEM_04815).
- di-trans,poly-cis-Undecaprenyl diphosphate => di-trans,poly-cis-Undecaprenyl phosphate. di-trans,poly-cis-Undecaprenyl diphosphate + H2O <=> di-trans,poly-cis-Undecaprenyl phosphate + Orthophosphate (R05627, EC 3.6.1.27). Catalysed by undecaprenyl-diphosphatase: PEM_18910; undecaprenyl-diphosphatase: PEM_02640.

Other genes on the map:
- PEM_01585: cell division protein FtsI (penicillin-binding protein 3) [K03587; EC 3.4.16.4]
- ftsW (PEM_01605): (GenBank) putative lipid II flippase FtsW [K03588; EC 2.4.99.28]
- PEM_12725: peptidoglycan glycosyltransferase [K03814; EC 2.4.99.28]
- mrcB (PEM_13040): penicillin-binding protein 1B [K05365; EC 2.4.99.28, 3.4.16.4]
- PEM_13790: penicillin-binding protein 1A [K05366; EC 2.4.99.28, 3.4.16.4]
- pbpC (PEM_12545): penicillin-binding protein 1C [K05367; EC 2.4.99.28]
- mrdA (PEM_14845): penicillin-binding protein 2 [K05515; EC 3.4.16.4]
- PEM_14835: rod shape-determining protein RodA [K05837; EC 2.4.99.28]
- PEM_03955: zinc D-Ala-D-Ala carboxypeptidase [K07260; EC 3.4.17.14]
